# De Novo Triacylglycerol Biosynthesis TG(i-24:0/15:0/i-18:0) (SMP0111737, PW112780)

Organism: Bos taurus
Category: Metabolic

## Description
A triglyceride (TG, triacylglycerol, TAG, or triacylglyceride) is an ester derived from glycerol and three fatty acids. Triglycerides are the main constituents of body fat in humans and other animals, as well as vegetable fat. They are also present in the blood to enable the bidirectional transference of adipose fat and blood glucose from the liver, and are a major component of human skin oils (Wikipedia). De novo biosynthesis of triglycerides is also known as the phosphatidic acid pathway, and it is mainly associated with the liver and adipose tissue. All membrane-localized enzymes are coloured dark green in the image. First, dihydroxyacetone phosphate (or glycerone phosphate) from glycolysis is used by the cytosolic enzyme glycerol-3-phosphate dehydrogenase [NAD(+)] to synthesize sn-glycerol 3-phosphate. Second, the mitochondrial outer membrane enzyme glycerol-3-phosphate acyltransferase esterifies an acyl-group to the sn-1 position of sn-glycerol 3-phosphate to form 1-acyl-sn-glycerol 3-phosphate (lysophosphatidic acid or LPA). The next three steps are localized to the endoplasmic reticulum membrane. The enzyme 1-acyl-sn-glycerol-3-phosphate acyltransferase converts LPA into phosphatidic acid (1,2-diacyl-sn-glycerol 3-phosphate) by esterifying an acyl-group to the sn-2 position of the glycerol backbone. Next, magnesium-dependent phosphatidate phosphatase catalyzes the conversion of phosphatidic acid into diacylglycerol. Last, the enzyme diacylglycerol O-acyltransferase synthesizes triacylglycerol from diacylglycerol and a fatty acyl-CoA.

## Reactions
1. NADH + Dihydroxyacetone phosphate + Hydrogen Ion => NAD + Glycerol 3-phosphate; catalysed by Glycerol-3-phosphate dehydrogenase [NAD(+)], cytoplasmic (GPD1)
2. Isotetracosanoyl-CoA + Glycerol 3-phosphate => Coenzyme A + LPA(i-24:0/0:0); catalysed by Dihydroxyacetone phosphate acyltransferase (GNPAT)
3. Transport: LPA(i-24:0/0:0) [Mitochondrial Outer Membrane] => LPA(i-24:0/0:0) [Endoplasmic Reticulum Membrane]
4. Pentadecanoyl-CoA + LPA(i-24:0/0:0) => Coenzyme A + PA(i-24:0/15:0); catalysed by 1-acyl-sn-glycerol-3-phosphate acyltransferase alpha (AGPAT1)
5. Water + PA(i-24:0/15:0) => DG(i-24:0/15:0/0:0) + Phosphate; catalysed by Lipin 1 (LPIN1)
6. Isooctadecanoyl-CoA + DG(i-24:0/15:0/0:0) => Coenzyme A + TG(i-24:0/15:0/i-18:0); catalysed by Diacylglycerol O-acyltransferase 1 (DGAT1)

## Linked pathways
Glycolysis via Dihydroxyacetone phosphate

## Proteins
Glycerol-3-phosphate dehydrogenase [NAD(+)], cytoplasmic (GPD1, Q5EA88); Dihydroxyacetone phosphate acyltransferase (GNPAT, A4IF87); Lipin 1 (LPIN1, E1BPE8); Diacylglycerol O-acyltransferase 1 (DGAT1, Q8MK44); 1-acyl-sn-glycerol-3-phosphate acyltransferase alpha (AGPAT1, Q95JH2)

## Metabolites
Coenzyme A; DG(i-24:0/15:0/0:0); Dihydroxyacetone phosphate; Glycerol 3-phosphate; Hydrogen Ion; Isooctadecanoyl-CoA; Isotetracosanoyl-CoA; LPA(i-24:0/0:0); NAD; NADH; PA(i-24:0/15:0); Pentadecanoyl-CoA; Phosphate; TG(i-24:0/15:0/i-18:0); Water